beta-Alanine Metabolism (SMP0426709)

Organism: Capnocytophaga ochracea DSM 7271
Category: Metabolite Pathway / Metabolic
Propagated by homology from SMP0000915

Summary
Beta-Alanine metabolism starts as a product of aspartate metabolism. Aspartate is decarboxylated by aspartate 1-decarboxylase, releasing carbon dioxide and beta-alanine. Beta-Alanine is then metabolized through a pantothenate synthease resulting in pantothenic acid. Pantothenic acid then undergoes phosphorylation through an ATP-driven pantothenate kinase, resulting in D-4-phosphopantothenate. Pantothenate, vitamin B5, is a precursor for synthesis of 4'-phosphopantetheine moiety of coenzyme A and acyl carrier protein. Plants and microorganisms can synthesize pantothenate de novo, but animals must obtain it from diet. Enzymes of beta-alanine metabolism are targets for anti-microbial drugs.